# Metabolic pathways - Streptomyces sp. Mg1 (part 2 of 9)
KEGG pathway strm01100
Organism: Streptomyces sp. Mg1 (Prokaryotes > Bacteria > Actinomycetota > Streptomyces)
Projected from a reference pathway through KEGG orthologs, so not all of it need apply to this organism.

## Cobalamin biosynthesis, cobyrinate a,c-diamide => cobalamin (module M00122, complete in this genome)
Step 4: Adenosyl cobinamide <=> Adenosyl cobinamide phosphate. Adenosyl cobinamide + ATP <=> Adenosyl cobinamide phosphate + ADP (R05221, EC 2.7.1.156). Catalysed by adenosylcobinamide kinase / adenosylcobinamide-phosphate guanylyltransferase: M444_11105. Alternatively: Adenosyl cobinamide + GTP <=> Adenosyl cobinamide phosphate + GDP (R06558, EC 2.7.1.156). Catalysed by adenosylcobinamide kinase / adenosylcobinamide-phosphate guanylyltransferase: M444_11105.
- Alternative to steps 3-4: Adenosyl cobyrinate hexaamide <=> Adenosyl cobinamide phosphate. Adenosyl cobyrinate hexaamide + D-1-Aminopropan-2-ol O-phosphate + ATP <=> Adenosyl cobinamide phosphate + ADP + Orthophosphate (R06529, EC 6.3.1.10). Catalysed by adenosylcobinamide-phosphate synthase: M444_09640.
Step 5: Adenosyl cobinamide phosphate <=> Adenosine-GDP-cobinamide. Adenosyl cobinamide phosphate + GTP <=> Adenosine-GDP-cobinamide + Diphosphate (R05222, EC 2.7.7.62). Catalysed by adenosylcobinamide kinase / adenosylcobinamide-phosphate guanylyltransferase: M444_11105.
Step 6: New starting compound: Dimethylbenzimidazole <=> N1-(5-Phospho-alpha-D-ribosyl)-5,6-dimethylbenzimidazole. Nicotinate D-ribonucleotide + Dimethylbenzimidazole <=> Nicotinate + N1-(5-Phospho-alpha-D-ribosyl)-5,6-dimethylbenzimidazole + H+ (R04148, EC 2.4.2.21). Catalysed by nicotinate-nucleotide--dimethylbenzimidazole phosphoribosyltransferase: M444_08140, M444_11110.
Step 7: N1-(5-Phospho-alpha-D-ribosyl)-5,6-dimethylbenzimidazole <=> alpha-Ribazole. N1-(5-Phospho-alpha-D-ribosyl)-5,6-dimethylbenzimidazole + H2O <=> alpha-Ribazole + Orthophosphate (R04594, EC 3.1.3.73). Catalysed by ribonuclease H / adenosylcobalamin/alpha-ribazole phosphatase: M444_11650.
Step 8: Adenosine-GDP-cobinamide + alpha-Ribazole <=> Cobamide coenzyme. Cobamide coenzyme + GMP <=> Adenosine-GDP-cobinamide + alpha-Ribazole (R05223, EC 2.7.8.26). Catalysed by adenosylcobinamide-GDP ribazoletransferase: M444_11070.

## Gluconeogenesis, oxaloacetate => fructose-6P (module M00003, complete in this genome)
Step 1: Oxaloacetate <=> Phosphoenolpyruvate. GTP + Oxaloacetate <=> GDP + Phosphoenolpyruvate + CO2 (R00431, EC 4.1.1.32). Catalysed by phosphoenolpyruvate carboxykinase (GTP): M444_21810. Alternatively: ITP + Oxaloacetate <=> IDP + Phosphoenolpyruvate + CO2 (R00726, EC 4.1.1.32). Catalysed by phosphoenolpyruvate carboxykinase (GTP): M444_21810.
Step 2: Phosphoenolpyruvate <=> 2-Phospho-D-glycerate. Reaction R00658 (eno), as in step 9 of module M00001.
Step 3: 2-Phospho-D-glycerate <=> 3-Phospho-D-glycerate. Reaction R01518 (M444_16405, M444_29760), as in step 8 of module M00001.
Step 4: 3-Phospho-D-glycerate <=> 3-Phospho-D-glyceroyl phosphate. Reaction R01512 (pgk), as in step 7 of module M00001.
Step 5: 3-Phospho-D-glyceroyl phosphate <=> D-Glyceraldehyde 3-phosphate. Reaction R01061 (M444_09925, M444_27830, M444_32480), as in step 6 of module M00001.
Step 6: D-Glyceraldehyde 3-phosphate <=> Glycerone phosphate. Reaction R01015 (M444_09915), as in step 5 of module M00001.
Step 7: Glycerone phosphate + D-Glyceraldehyde 3-phosphate <=> D-Fructose 1,6-bisphosphate. Reaction R01068 (M444_06060, M444_18830), as in step 4 of module M00001.
Step 8: D-Fructose 1,6-bisphosphate <=> D-Fructose 6-phosphate. D-Fructose 1,6-bisphosphate + H2O <=> D-Fructose 6-phosphate + Orthophosphate (R00762, EC 3.1.3.11). Catalysed by fructose-1,6-bisphosphatase II: M444_22165.

## C5 isoprenoid biosynthesis, non-mevalonate pathway (module M00096, complete in this genome)
Step 1: D-Glyceraldehyde 3-phosphate + Pyruvate <=> 1-Deoxy-D-xylulose 5-phosphate. Pyruvate + D-Glyceraldehyde 3-phosphate <=> 1-Deoxy-D-xylulose 5-phosphate + CO2 (R05636, EC 2.2.1.7). Catalysed by 1-deoxy-D-xylulose-5-phosphate synthase: M444_26450.
Step 2: 1-Deoxy-D-xylulose 5-phosphate <=> 2-C-Methyl-D-erythritol 4-phosphate. 2-C-Methyl-D-erythritol 4-phosphate + NADP+ <=> 1-Deoxy-D-xylulose 5-phosphate + NADPH + H+ (R05688, EC 1.1.1.267). Catalysed by 1-deoxy-D-xylulose-5-phosphate reductoisomerase: M444_25135.
Step 3: 2-C-Methyl-D-erythritol 4-phosphate <=> 4-(Cytidine 5'-diphospho)-2-C-methyl-D-erythritol. 2-C-Methyl-D-erythritol 4-phosphate + CTP <=> 4-(Cytidine 5'-diphospho)-2-C-methyl-D-erythritol + Diphosphate (R05633, EC 2.7.7.60). Catalysed by 2-C-methyl-D-erythritol 4-phosphate cytidylyltransferase: M444_16365.
Step 4: 4-(Cytidine 5'-diphospho)-2-C-methyl-D-erythritol <=> 2-Phospho-4-(cytidine 5'-diphospho)-2-C-methyl-D-erythritol. 4-(Cytidine 5'-diphospho)-2-C-methyl-D-erythritol + ATP <=> 2-Phospho-4-(cytidine 5'-diphospho)-2-C-methyl-D-erythritol + ADP (R05634, EC 2.7.1.148). Catalysed by 4-diphosphocytidyl-2-C-methyl-D-erythritol kinase: M444_14775.
Step 5: 2-Phospho-4-(cytidine 5'-diphospho)-2-C-methyl-D-erythritol <=> 2-C-Methyl-D-erythritol 2,4-cyclodiphosphate. 2-Phospho-4-(cytidine 5'-diphospho)-2-C-methyl-D-erythritol <=> 2-C-Methyl-D-erythritol 2,4-cyclodiphosphate + CMP (R05637, EC 4.6.1.12). Catalysed by 2-C-methyl-D-erythritol 2,4-cyclodiphosphate synthase: M444_16360.
Step 6: 2-C-Methyl-D-erythritol 2,4-cyclodiphosphate <=> 1-Hydroxy-2-methyl-2-butenyl 4-diphosphate. 2-C-Methyl-D-erythritol 2,4-cyclodiphosphate + 2 Reduced ferredoxin <=> 1-Hydroxy-2-methyl-2-butenyl 4-diphosphate + H2O + 2 Oxidized ferredoxin (R08689, EC 1.17.7.1). Catalysed by (E)-4-hydroxy-3-methylbut-2-enyl-diphosphate synthase: M444_25145. Alternatively: 1-Hydroxy-2-methyl-2-butenyl 4-diphosphate + H2O + Oxidized flavodoxin <=> 2-C-Methyl-D-erythritol 2,4-cyclodiphosphate + Reduced flavodoxin (R10859, EC 1.17.7.3). Catalysed by (E)-4-hydroxy-3-methylbut-2-enyl-diphosphate synthase: M444_25145.
Step 7: 1-Hydroxy-2-methyl-2-butenyl 4-diphosphate <=> Isopentenyl diphosphate. 1-Hydroxy-2-methyl-2-butenyl 4-diphosphate + 2 Reduced ferredoxin + 2 H+ <=> Isopentenyl diphosphate + 2 Oxidized ferredoxin + H2O (R05884, EC 1.17.7.4). Catalysed by 4-hydroxy-3-methylbut-2-en-1-yl diphosphate reductase: M444_22195.
Step 8: Isopentenyl diphosphate <=> Dimethylallyl diphosphate (R01123, EC 5.3.3.2). Catalysed by isopentenyl-diphosphate Delta-isomerase: M444_28115.

## Heme biosynthesis, bacteria, glutamyl-tRNA => coproporphyrin III => heme (module M00926, complete in this genome)
Step 1: L-Glutamyl-tRNA(Glu) <=> (S)-4-Amino-5-oxopentanoate. L-Glutamyl-tRNA(Glu) + NADPH + H+ <=> (S)-4-Amino-5-oxopentanoate + tRNA(Glu) + NADP+ (R04109, EC 1.2.1.70). Catalysed by glutamyl-tRNA reductase: M444_19950.
Step 2: (S)-4-Amino-5-oxopentanoate <=> 5-Aminolevulinate. 5-Aminolevulinate <=> (S)-4-Amino-5-oxopentanoate (R02272, EC 5.4.3.8). Catalysed by glutamate-1-semialdehyde 2,1-aminomutase: M444_20070.
Step 3: 5-Aminolevulinate <=> Porphobilinogen. 2 5-Aminolevulinate <=> Porphobilinogen + 2 H2O (R00036, EC 4.2.1.24). Catalysed by porphobilinogen synthase: M444_19965.
Step 4: Porphobilinogen <=> Hydroxymethylbilane. 4 Porphobilinogen + H2O <=> Hydroxymethylbilane + 4 Ammonia (R00084, EC 2.5.1.61). Catalysed by hydroxymethylbilane synthase: M444_02885, M444_19955.
Step 5: Hydroxymethylbilane <=> Uroporphyrinogen III. Hydroxymethylbilane <=> Uroporphyrinogen III + H2O (R03165, EC 4.2.1.75). Catalysed by uroporphyrinogen-III synthase: M444_14005; uroporphyrinogen III methyltransferase / synthase: M444_19960.
Step 6: Uroporphyrinogen III <=> Coproporphyrinogen III. Uroporphyrinogen III <=> Coproporphyrinogen III + 4 CO2 (R03197, EC 4.1.1.37). Catalysed by uroporphyrinogen decarboxylase: M444_26500.
Step 7: Coproporphyrinogen III <=> Coproporphyrin III. Coproporphyrinogen III + 3 Oxygen <=> Coproporphyrin III + 3 Hydrogen peroxide (R04178, EC 1.3.3.15). Catalysed by protoporphyrinogen/coproporphyrinogen III oxidase: M444_26525.
Step 8: Coproporphyrin III <=> Fe-coproporphyrin III. Fe-coproporphyrin III + 2 H+ <=> Coproporphyrin III + Fe2+ (R11329, EC 4.99.1.9). Catalysed by protoporphyrin/coproporphyrin ferrochelatase: M444_25870.
Step 9: Fe-coproporphyrin III <=> Heme. Fe-coproporphyrin III + 2 Hydrogen peroxide <=> Heme + 2 CO2 + 4 H2O (R11522, EC 1.3.98.5). Catalysed by hydrogen peroxide-dependent heme synthase: M444_26530.

## Deoxyribonucleotide biosynthesis, ADP/GDP/CDP/UDP => dATP/dGTP/dCTP/dUTP (module M00053, complete in this genome)
Step 1: ADP <=> dADP. dADP + Thioredoxin disulfide + H2O <=> Thioredoxin + ADP (R02017, EC 1.17.4.1). Catalysed by ribonucleoside-diphosphate reductase alpha chain: M444_22945, M444_25625; ribonucleoside-diphosphate reductase beta chain: M444_22940.
Step 2: dADP <=> dATP. ATP + dADP <=> ADP + dATP (R01137, EC 2.7.4.6). Catalysed by nucleoside-diphosphate kinase: M444_12760, M444_19330.
Step 3: New starting compound: GDP <=> dGDP. dGDP + Thioredoxin disulfide + H2O <=> GDP + Thioredoxin (R02019, EC 1.17.4.1). Catalysed by ribonucleoside-diphosphate reductase alpha chain: M444_22945, M444_25625; ribonucleoside-diphosphate reductase beta chain: M444_22940.
Step 4: dGDP <=> dGTP. ATP + dGDP <=> ADP + dGTP (R01857, EC 2.7.4.6). Catalysed by nucleoside-diphosphate kinase: M444_12760, M444_19330.
Step 5: New starting compound: CDP <=> dCDP. dCDP + Thioredoxin disulfide + H2O <=> Thioredoxin + CDP (R02024, EC 1.17.4.1). Catalysed by ribonucleoside-diphosphate reductase alpha chain: M444_22945, M444_25625; ribonucleoside-diphosphate reductase beta chain: M444_22940.
Step 6: dCDP <=> dCTP. ATP + dCDP <=> ADP + dCTP (R02326, EC 2.7.4.6). Catalysed by nucleoside-diphosphate kinase: M444_12760, M444_19330.
Step 7: New starting compound: UDP <=> dUDP. dUDP + Thioredoxin disulfide + H2O <=> Thioredoxin + UDP (R02018, EC 1.17.4.1). Catalysed by ribonucleoside-diphosphate reductase alpha chain: M444_22945, M444_25625; ribonucleoside-diphosphate reductase beta chain: M444_22940.
Step 8: dUDP <=> dUTP. ATP + dUDP <=> ADP + dUTP (R02331, EC 2.7.4.6). Catalysed by nucleoside-diphosphate kinase: M444_12760, M444_19330.

## Siroheme biosynthesis, glutamyl-tRNA => siroheme (module M00846, complete in this genome)
Step 1: L-Glutamyl-tRNA(Glu) <=> (S)-4-Amino-5-oxopentanoate. Reaction R04109 (M444_19950), as in step 1 of module M00926.
Step 2: (S)-4-Amino-5-oxopentanoate <=> 5-Aminolevulinate. Reaction R02272 (M444_20070), as in step 2 of module M00926.
Step 3: 5-Aminolevulinate <=> Porphobilinogen. Reaction R00036 (M444_19965), as in step 3 of module M00926.
Step 4: Porphobilinogen <=> Hydroxymethylbilane. Reaction R00084 (M444_02885, M444_19955), as in step 4 of module M00926.
Step 5: Hydroxymethylbilane <=> Uroporphyrinogen III. Reaction R03165 (M444_14005, M444_19960), as in step 5 of module M00926.
Step 6: Uroporphyrinogen III <=> Precorrin 2. 2 S-Adenosyl-L-methionine + Uroporphyrinogen III <=> 2 S-Adenosyl-L-homocysteine + Precorrin 2 (R03194, EC 2.1.1.107). Catalysed by uroporphyrin-III C-methyltransferase / precorrin-2 dehydrogenase / sirohydrochlorin ferrochelatase: M444_08135; uroporphyrinogen III methyltransferase / synthase: M444_19960.
Step 7: Precorrin 2 <=> Sirohydrochlorin. Precorrin 2 + NAD+ <=> Sirohydrochlorin + NADH + H+ (R03947, EC 1.3.1.76). Catalysed by uroporphyrin-III C-methyltransferase / precorrin-2 dehydrogenase / sirohydrochlorin ferrochelatase: M444_08135.
Step 8: Sirohydrochlorin <=> Siroheme. Siroheme + 2 H+ <=> Fe2+ + Sirohydrochlorin (R02864, EC 4.99.1.4). Catalysed by uroporphyrin-III C-methyltransferase / precorrin-2 dehydrogenase / sirohydrochlorin ferrochelatase: M444_08135.

## UDP-MurNAc biosynthesis, Fru-6P => UDP-MurNAc (module M00995, complete in this genome)
Step 1: D-Fructose 6-phosphate <=> D-Glucosamine 6-phosphate. L-Glutamine + D-Fructose 6-phosphate <=> L-Glutamate + D-Glucosamine 6-phosphate (R00768, EC 2.6.1.16). Catalysed by glutamine---fructose-6-phosphate transaminase (isomerizing): M444_13380, M444_20885.
Step 2: D-Glucosamine 6-phosphate <=> alpha-D-Glucosamine 1-phosphate. alpha-D-Glucosamine 1-phosphate <=> D-Glucosamine 6-phosphate (R02060, EC 5.4.2.10). Catalysed by phosphoglucosamine mutase: M444_20870.
Step 3: alpha-D-Glucosamine 1-phosphate <=> N-Acetyl-alpha-D-glucosamine 1-phosphate. Acetyl-CoA + alpha-D-Glucosamine 1-phosphate <=> CoA + N-Acetyl-alpha-D-glucosamine 1-phosphate (R05332, EC 2.3.1.157). Catalysed by bifunctional UDP-N-acetylglucosamine pyrophosphorylase / glucosamine-1-phosphate N-acetyltransferase: glmU (M444_14690).
Step 4: N-Acetyl-alpha-D-glucosamine 1-phosphate <=> UDP-N-acetyl-alpha-D-glucosamine. UTP + N-Acetyl-alpha-D-glucosamine 1-phosphate <=> Diphosphate + UDP-N-acetyl-alpha-D-glucosamine (R00416, EC 2.7.7.23). Catalysed by bifunctional UDP-N-acetylglucosamine pyrophosphorylase / glucosamine-1-phosphate N-acetyltransferase: glmU.
Step 5: UDP-N-acetyl-alpha-D-glucosamine <=> UDP-N-acetyl-3-(1-carboxyvinyl)-D-glucosamine. Phosphoenolpyruvate + UDP-N-acetyl-alpha-D-glucosamine <=> UDP-N-acetyl-3-(1-carboxyvinyl)-D-glucosamine + Orthophosphate (R00660, EC 2.5.1.7). Catalysed by UDP-N-acetylglucosamine 1-carboxyvinyltransferase: M444_00175, M444_13975, M444_18600, M444_26390.
Step 6: UDP-N-acetyl-3-(1-carboxyvinyl)-D-glucosamine <=> UDP-N-acetylmuramate. UDP-N-acetylmuramate + NAD+ <=> UDP-N-acetyl-3-(1-carboxyvinyl)-D-glucosamine + NADH + H+ (R03191, EC 1.3.1.98). Catalysed by UDP-N-acetylmuramate dehydrogenase: M444_20590. Alternatively: UDP-N-acetylmuramate + NADP+ <=> UDP-N-acetyl-3-(1-carboxyvinyl)-D-glucosamine + NADPH + H+ (R03192, EC 1.3.1.98). Catalysed by UDP-N-acetylmuramate dehydrogenase: M444_20590.

## Glyoxylate cycle (module M00012, complete in this genome)
Step 1: Acetyl-CoA + Oxaloacetate <=> Citrate. Reaction R00351 (M444_13215, M444_15930, M444_25770, M444_25775), as in step 1 of module M00009.
Step 2: Citrate <=> cis-Aconitate. Reaction R01325 (acnA), as in step 2 of module M00009.
Step 3: cis-Aconitate <=> Isocitrate. Reaction R01900 (acnA), as in step 2 of module M00009.
Step 4: Isocitrate <=> Glyoxylate. Isocitrate <=> Succinate + Glyoxylate (R00479, EC 4.1.3.1). Catalysed by isocitrate/methylisocitrate lyase: M444_29235.
Step 5: Acetyl-CoA + Glyoxylate <=> (S)-Malate. (S)-Malate + CoA <=> Acetyl-CoA + H2O + Glyoxylate (R00472, EC 2.3.3.9). Catalysed by malate synthase: M444_27225, M444_29230.
Step 6: (S)-Malate <=> Oxaloacetate. Reaction R00342 (M444_21260), as in step 10 of module M00009.

## NAD biosynthesis, aspartate => quinolinate => NAD (module M00115, complete in this genome)
Step 1: L-Aspartate <=> Iminoaspartate. L-Aspartate + Oxygen <=> Iminoaspartate + Hydrogen peroxide (R00481, EC 1.4.3.16). Catalysed by L-aspartate oxidase: M444_19685.
Step 2: Iminoaspartate <=> Quinolinate. Quinolinate + 2 H2O + Orthophosphate <=> Iminoaspartate + Glycerone phosphate (R04292, EC 2.5.1.72). Catalysed by quinolinate synthase: M444_11050.
Step 3: Quinolinate <=> Nicotinate D-ribonucleotide. Nicotinate D-ribonucleotide + Diphosphate + CO2 <=> Quinolinate + 5-Phospho-alpha-D-ribose 1-diphosphate (R03348, EC 2.4.2.19). Catalysed by nicotinate-nucleotide pyrophosphorylase (carboxylating): M444_19690.
Step 4: Nicotinate D-ribonucleotide <=> Deamino-NAD+. ATP + Nicotinate D-ribonucleotide <=> Diphosphate + Deamino-NAD+ (R03005, EC 2.7.7.1, 2.7.7.18). Catalysed by nicotinate-nucleotide adenylyltransferase: M444_12610; HTH-type transcriptional regulator, transcriptional repressor of NAD biosynthesis genes: M444_09170.
Step 5: Deamino-NAD+ <=> NAD+. ATP + Deamino-NAD+ + Ammonia <=> AMP + Diphosphate + NAD+ (R00189, EC 6.3.1.5). Catalysed by NAD+ synthase: M444_31045. Alternatively: ATP + Deamino-NAD+ + L-Glutamine + H2O <=> AMP + Diphosphate + NAD+ + L-Glutamate (R00257, EC 6.3.5.1). Catalysed by NAD+ synthase (glutamine-hydrolysing): M444_11480.

## Threonine biosynthesis, aspartate => homoserine => threonine (module M00018, complete in this genome)
Step 1: L-Aspartate <=> 4-Phospho-L-aspartate. Reaction R00480 (M444_19005), as in step 1 of module M00016.
Step 2: 4-Phospho-L-aspartate <=> L-Aspartate 4-semialdehyde. Reaction R02291 (M444_12930, M444_19010), as in step 2 of module M00016.
Step 3: L-Aspartate 4-semialdehyde <=> L-Homoserine. L-Homoserine + NAD+ <=> L-Aspartate 4-semialdehyde + NADH + H+ (R01773, EC 1.1.1.3). Catalysed by homoserine dehydrogenase: M444_23455. Alternatively: L-Homoserine + NADP+ <=> L-Aspartate 4-semialdehyde + NADPH + H+ (R01775, EC 1.1.1.3). Catalysed by homoserine dehydrogenase: M444_23455.
Step 4: L-Homoserine <=> O-Phospho-L-homoserine. ATP + L-Homoserine <=> ADP + O-Phospho-L-homoserine (R01771, EC 2.7.1.39). Catalysed by homoserine kinase: M444_23465.
Step 5: O-Phospho-L-homoserine <=> L-Threonine. O-Phospho-L-homoserine + H2O <=> L-Threonine + Orthophosphate (R01466, EC 4.2.3.1). Catalysed by threonine synthase: M444_16210, M444_22245, M444_23460.

## Lycopene biosynthesis, geranylgeranyl-PP => lycopene (module M00097, complete in this genome)
Step 1: Geranylgeranyl diphosphate <=> Prephytoene diphosphate. 2 Geranylgeranyl diphosphate <=> Diphosphate + Prephytoene diphosphate (R02065, EC 2.5.1.32). Catalysed by 15-cis-phytoene synthase: M444_00660, M444_28165.
Step 2: Prephytoene diphosphate <=> 15-cis-Phytoene. Prephytoene diphosphate <=> Diphosphate + 15-cis-Phytoene (R04218, EC 2.5.1.32). Catalysed by 15-cis-phytoene synthase: M444_00660, M444_28165.
Step 3: 15-cis-Phytoene <=> 15,9'-dicis-Phytofluene. Reaction R09653. No gene is listed for this step.
Step 4: 15,9'-dicis-Phytofluene <=> 9,15,9'-tricis-zeta-Carotene. Reaction R09654. No gene is listed for this step.
Step 5: 9,15,9'-tricis-zeta-Carotene <=> 9,9'-dicis-zeta-Carotene. Reaction R09655. No gene is listed for this step.
Step 6: 9,9'-dicis-zeta-Carotene <=> 7,9,9'-tricis-Neurosporene. Reaction R09656. No gene is listed for this step.
Step 7: 7,9,9'-tricis-Neurosporene <=> 7,9,7',9'-tetracis-Lycopene. Reaction R09658. No gene is listed for this step.
Step 8: 7,9,7',9'-tetracis-Lycopene <=> Lycopene. Reaction R07512. No gene is listed for this step.
Step 9: From the product of step 2: 15-cis-Phytoene <=> all-trans-Phytofluene. 15-cis-Phytoene + Acceptor <=> all-trans-Phytofluene + Reduced acceptor (R09692, EC 1.3.99.28, 1.3.99.29, 1.3.99.31). Catalysed by phytoene desaturase: M444_00655.
Step 10: all-trans-Phytofluene <=> all-trans-zeta-Carotene. all-trans-Phytofluene + Acceptor <=> all-trans-zeta-Carotene + Reduced acceptor (R04787, EC 1.3.99.28, 1.3.99.29, 1.3.99.31). Catalysed by phytoene desaturase: M444_00655.
Step 11: all-trans-zeta-Carotene <=> all-trans-Neurosporene. all-trans-zeta-Carotene + Reduced acceptor + Oxygen <=> all-trans-Neurosporene + 2 H2O + Acceptor (R04798, EC 1.3.99.26, 1.3.99.28, 1.3.99.31). Catalysed by phytoene desaturase: M444_00655.
Step 12: all-trans-Neurosporene <=> Lycopene. all-trans-Neurosporene + Reduced acceptor + Oxygen <=> Lycopene + Acceptor + 2 H2O (R04800, EC 1.3.99.26, 1.3.99.31). Catalysed by phytoene desaturase: M444_00655.

## Purine degradation, xanthine => urea (module M00546, complete in this genome)
Step 1: Xanthine <=> Urate. Xanthine + NAD+ + H2O <=> Urate + NADH + H+ (R02103, EC 1.17.1.4). Catalysed by xanthine dehydrogenase YagR molybdenum-binding subunit: M444_35400; xanthine dehydrogenase YagS FAD-binding subunit: M444_35395; xanthine dehydrogenase YagT iron-sulfur-binding subunit: M444_35390.
Step 2: Urate <=> 5-Hydroxyisourate. Urate + Oxygen + H2O <=> 5-Hydroxyisourate + Hydrogen peroxide (R02106, EC 1.7.3.3). Catalysed by urate oxidase: M444_18340, M444_27195.
Step 3: 5-Hydroxyisourate <=> 5-Hydroxy-2-oxo-4-ureido-2,5-dihydro-1H-imidazole-5-carboxylate. 5-Hydroxyisourate + H2O <=> 5-Hydroxy-2-oxo-4-ureido-2,5-dihydro-1H-imidazole-5-carboxylate (R06601, EC 3.5.2.17). Catalysed by 5-hydroxyisourate hydrolase: M444_27190.
Step 4: 5-Hydroxy-2-oxo-4-ureido-2,5-dihydro-1H-imidazole-5-carboxylate <=> (S)-Allantoin. 5-Hydroxy-2-oxo-4-ureido-2,5-dihydro-1H-imidazole-5-carboxylate <=> (S)-Allantoin + CO2 (R06604, EC 4.1.1.97). Catalysed by 2-oxo-4-hydroxy-4-carboxy-5-ureidoimidazoline decarboxylase: M444_27185.
Step 5: (S)-Allantoin <=> Allantoate. (S)-Allantoin + H2O <=> Allantoate (R02425, EC 3.5.2.5). Catalysed by allantoinase: M444_27270; allantoinase: M444_03605.
Step 6: Allantoate <=> Urea. Allantoate + H2O <=> (S)-Ureidoglycolate + Urea (R02422, EC 3.5.3.4). Catalysed by allantoicase: M444_27275.

## Pyrimidine deoxyribonucleotide biosynthesis, UDP => dTTP (module M00938, complete in this genome)
Step 1: UDP <=> dUDP. Reaction R02018 (M444_22945, M444_25625, M444_22940), as in step 7 of module M00053.
Step 2: dUDP <=> dUTP. Reaction R02331 (M444_12760, M444_19330), as in step 8 of module M00053.
Step 3: dUTP <=> dUMP. dUTP + H2O <=> dUMP + Diphosphate (R02100, EC 3.6.1.23). Catalysed by dUTP diphosphatase: M444_25910.
Step 4: dUMP <=> dTMP. 5,10-Methylenetetrahydrofolate + dUMP + NADPH + H+ <=> Tetrahydrofolate + dTMP + NADP+ (R06613, EC 2.1.1.148). Catalysed by thymidylate synthase (FAD): M444_25315.
Step 5: dTMP <=> dTDP. ATP + dTMP <=> ADP + dTDP (R02094, EC 2.7.4.9). Catalysed by dTMP kinase: M444_19275.
Step 6: dTDP <=> dTTP. ATP + dTDP <=> ADP + dTTP (R02093, EC 2.7.4.6). Catalysed by nucleoside-diphosphate kinase: M444_12760, M444_19330.

## Adenine ribonucleotide degradation, AMP => Urate (module M00958, complete in this genome)
Step 1: AMP <=> IMP. Reaction R00181. No gene is listed for this step.
Step 2: IMP <=> Inosine. IMP + H2O <=> Inosine + Orthophosphate (R01126, EC 3.1.3.5). Catalysed by 5'-nucleotidase: M444_16595, M444_30205; 5'-nucleotidase: M444_13585.
Step 3: From the substrate of step 1: AMP <=> Adenosine. AMP + H2O <=> Adenosine + Orthophosphate (R00183, EC 3.1.3.5). Catalysed by 5'-nucleotidase: M444_16595, M444_30205; 5'-nucleotidase: M444_13585.
Step 4: Adenosine <=> Inosine. Adenosine + H2O <=> Inosine + Ammonia (R01560, EC 3.5.4.4). Catalysed by adenosine deaminase: M444_20600, M444_21520; purine-nucleoside/S-methyl-5'-thioadenosine phosphorylase / adenosine deaminase: M444_10650.
Step 5: Inosine <=> Hypoxanthine. Inosine + Orthophosphate <=> Hypoxanthine + alpha-D-Ribose 1-phosphate (R01863, EC 2.4.2.1). Catalysed by purine-nucleoside phosphorylase: M444_21620; purine-nucleoside/S-methyl-5'-thioadenosine phosphorylase / adenosine deaminase: M444_10650.
Step 6: Hypoxanthine <=> Xanthine. Hypoxanthine + NAD+ + H2O <=> Xanthine + NADH + H+ (R01768, EC 1.17.1.4). Catalysed by xanthine dehydrogenase YagR molybdenum-binding subunit: M444_35400; xanthine dehydrogenase YagS FAD-binding subunit: M444_35395; xanthine dehydrogenase YagT iron-sulfur-binding subunit: M444_35390.
Step 7: Xanthine <=> Urate. Reaction R02103 (M444_35400, M444_35395, M444_35390), as in step 1 of module M00546.

## Menaquinone biosynthesis, futalosine pathway (module M00930, complete in this genome)
Step 1: Chorismate <=> 3-[(1-Carboxyvinyl)oxy]benzoate. Chorismate <=> 3-[(1-Carboxyvinyl)oxy]benzoate + H2O (R10666, EC 4.2.1.151). Catalysed by chorismate dehydratase: M444_20220.
Step 2: 3-[(1-Carboxyvinyl)oxy]benzoate <=> 6-Amino-6-deoxyfutalosine. S-Adenosyl-L-methionine + 3-[(1-Carboxyvinyl)oxy]benzoate + H2O <=> 6-Amino-6-deoxyfutalosine + L-Methionine + HCO3- (R10667, EC 2.5.1.120). Catalysed by aminodeoxyfutalosine synthase: M444_20155.
Step 3: 6-Amino-6-deoxyfutalosine <=> Futalosine. 6-Amino-6-deoxyfutalosine + H2O <=> Futalosine + Ammonia (R10695, EC 3.5.4.40). Catalysed by aminodeoxyfutalosine deaminase: M444_25050.
Step 4: Futalosine <=> Dehypoxanthine futalosine. Futalosine + H2O <=> Dehypoxanthine futalosine + Hypoxanthine (R08587, EC 3.2.2.26). Catalysed by futalosine hydrolase: M444_16080.
Step 5: Dehypoxanthine futalosine <=> Cyclic dehypoxanthine futalosine. Dehypoxanthine futalosine + S-Adenosyl-L-methionine <=> Cyclic dehypoxanthine futalosine + 5'-Deoxyadenosine + L-Methionine (R08588, EC 1.21.98.1). Catalysed by cyclic dehypoxanthinyl futalosine synthase: M444_20230.
Step 6: Cyclic dehypoxanthine futalosine <=> 1,4-Dihydroxy-6-naphthoate. Cyclic dehypoxanthine futalosine <=> 1,4-Dihydroxy-6-naphthoate + Glycerone (R08589, EC 4.1.99.29). Catalysed by 5,8-dihydroxy-2-naphthoate synthase: M444_16085.

## Ornithine-ammonia cycle (module M00978, complete in this genome)
Step 1: Ammonia <=> L-Glutamine. ATP + L-Glutamate + Ammonia <=> ADP + Orthophosphate + L-Glutamine (R00253, EC 6.3.1.2). Catalysed by glutamine synthetase: M444_08425, M444_11210, M444_11290, M444_11430.
Step 2: L-Glutamine <=> Carbamoyl phosphate. 2 ATP + L-Glutamine + HCO3- + H2O <=> 2 ADP + Orthophosphate + L-Glutamate + Carbamoyl phosphate (R00575, EC 6.3.5.5). Catalysed by carbamoyl-phosphate synthase large subunit: carB (M444_07745); carbamoyl-phosphate synthase small subunit: M444_07750.
Step 3: Carbamoyl phosphate <=> L-Citrulline. Carbamoyl phosphate + L-Ornithine <=> Orthophosphate + L-Citrulline (R01398, EC 2.1.3.3). Catalysed by ornithine carbamoyltransferase: M444_26235.
Step 4: L-Citrulline <=> N-(L-Arginino)succinate. ATP + L-Citrulline + L-Aspartate <=> AMP + Diphosphate + N-(L-Arginino)succinate (R01954, EC 6.3.4.5). Catalysed by argininosuccinate synthase: M444_08260.
Step 5: N-(L-Arginino)succinate <=> L-Arginine. N-(L-Arginino)succinate <=> Fumarate + L-Arginine (R01086, EC 4.3.2.1). Catalysed by argininosuccinate lyase: M444_08255, M444_32685.
Step 6: L-Arginine <=> CO2 + Ammonia. L-Arginine + 2 H2O <=> L-Ornithine + CO2 + 2 Ammonia (R13308, EC 3.5.3.27). Catalysed by arginine dihydrolase: M444_11625.

## Ornithine biosynthesis, glutamate => ornithine (module M00028, complete in this genome)
Step 1: L-Glutamate <=> N-Acetyl-L-glutamate. Acetyl-CoA + L-Glutamate <=> CoA + N-Acetyl-L-glutamate (R00259, EC 2.3.1.1). Catalysed by amino-acid N-acetyltransferase: M444_19735; glutamate N-acetyltransferase / amino-acid N-acetyltransferase: M444_08295; N-acetylglutamate synthase: M444_22450.
Step 2: N-Acetyl-L-glutamate <=> N-Acetyl-L-glutamate 5-phosphate. ATP + N-Acetyl-L-glutamate <=> ADP + N-Acetyl-L-glutamate 5-phosphate (R02649, EC 2.7.2.8). Catalysed by acetylglutamate kinase: M444_08290.
Step 3: N-Acetyl-L-glutamate 5-phosphate <=> N-Acetyl-L-glutamate 5-semialdehyde. N-Acetyl-L-glutamate 5-semialdehyde + Orthophosphate + NADP+ <=> N-Acetyl-L-glutamate 5-phosphate + NADPH + H+ (R03443, EC 1.2.1.38). Catalysed by N-acetyl-gamma-glutamyl-phosphate reductase: M444_08300.
Step 4: N-Acetyl-L-glutamate 5-semialdehyde <=> N-Acetylornithine. N-Acetylornithine + 2-Oxoglutarate <=> N-Acetyl-L-glutamate 5-semialdehyde + L-Glutamate (R02283, EC 2.6.1.11). Catalysed by acetylornithine/N-succinyldiaminopimelate aminotransferase: M444_08285.
Step 5: N-Acetylornithine <=> L-Ornithine. N-Acetylornithine + L-Glutamate <=> L-Ornithine + N-Acetyl-L-glutamate (R02282, EC 2.3.1.35). Catalysed by glutamate N-acetyltransferase / amino-acid N-acetyltransferase: M444_08295.

## Guanine ribonucleotide biosynthesis, IMP => GDP,GTP (module M00050, complete in this genome)
Step 1: IMP <=> Xanthosine 5'-phosphate. IMP + NAD+ + H2O <=> Xanthosine 5'-phosphate + NADH + H+ (R01130, EC 1.1.1.205). Catalysed by IMP dehydrogenase: M444_21025, M444_21030.
Step 2: Xanthosine 5'-phosphate <=> GMP. ATP + Xanthosine 5'-phosphate + Ammonia <=> AMP + Diphosphate + GMP (R01230, EC 6.3.5.2). Catalysed by GMP synthase (glutamine-hydrolysing): guaA (M444_21095). Alternatively: ATP + Xanthosine 5'-phosphate + L-Glutamine + H2O <=> AMP + Diphosphate + GMP + L-Glutamate (R01231, EC 6.3.5.2). Catalysed by GMP synthase (glutamine-hydrolysing): guaA.
Step 3: GMP <=> GDP. ATP + GMP <=> ADP + GDP (R00332, EC 2.7.4.8). Catalysed by guanylate kinase: M444_07725.
Step 4: GDP <=> GTP. ATP + GDP <=> ADP + GTP (R00330, EC 2.7.4.6). Catalysed by nucleoside-diphosphate kinase: M444_12760, M444_19330.

## Pyrimidine ribonucleotide biosynthesis, UMP => UDP/UTP,CDP/CTP (module M00052, complete in this genome)
Step 1: UMP <=> UDP. ATP + UMP <=> ADP + UDP (R00158, EC 2.7.4.22). Catalysed by uridylate kinase: M444_24950.
Step 2: UDP <=> UTP. ATP + UDP <=> ADP + UTP (R00156, EC 2.7.4.6). Catalysed by nucleoside-diphosphate kinase: M444_12760, M444_19330.
Step 3: UTP <=> CTP. ATP + UTP + Ammonia <=> ADP + Orthophosphate + CTP (R00571, EC 6.3.4.2). Catalysed by CTP synthase: M444_09220. Alternatively: ATP + UTP + L-Glutamine + H2O <=> ADP + Orthophosphate + CTP + L-Glutamate (R00573, EC 6.3.4.2). Catalysed by CTP synthase: M444_09220.
Step 4: CTP <=> CDP. ATP + CDP <=> ADP + CTP (R00570, EC 2.7.4.6). Catalysed by nucleoside-diphosphate kinase: M444_12760, M444_19330.

## Pantothenate biosynthesis, valine/L-aspartate => pantothenate (module M00119, complete in this genome)
Step 1: L-Valine <=> 3-Methyl-2-oxobutanoic acid. Reaction R01214 (M444_08070, M444_24355), as in step 5 of module M00019.
Step 2: 3-Methyl-2-oxobutanoic acid <=> 2-Dehydropantoate. 5,10-Methylenetetrahydrofolate + 3-Methyl-2-oxobutanoic acid + H2O <=> Tetrahydrofolate + 2-Dehydropantoate (R01226, EC 2.1.2.11). Catalysed by 3-methyl-2-oxobutanoate hydroxymethyltransferase: M444_11490.
Step 3: 2-Dehydropantoate <=> (R)-Pantoate. (R)-Pantoate + NADP+ <=> 2-Dehydropantoate + NADPH + H+ (R02472, EC 1.1.1.169). Catalysed by 2-dehydropantoate 2-reductase: M444_26740.
Step 4: New starting compound: L-Aspartate <=> beta-Alanine. L-Aspartate <=> beta-Alanine + CO2 (R00489, EC 4.1.1.11, 4.1.1.15). Catalysed by aspartate 1-decarboxylase: M444_29365; glutamate decarboxylase: M444_30780.
Step 5: (R)-Pantoate + beta-Alanine <=> Pantothenate. ATP + (R)-Pantoate + beta-Alanine <=> AMP + Diphosphate + Pantothenate (R02473, EC 6.3.2.1). Catalysed by pantoate--beta-alanine ligase: M444_19680.

## Coenzyme A biosynthesis, pantothenate => CoA (module M00120, complete in this genome)
Step 1: Pantothenate <=> D-4'-Phosphopantothenate. ATP + Pantothenate <=> ADP + D-4'-Phosphopantothenate (R03018, EC 2.7.1.33). Catalysed by type I pantothenate kinase: M444_20880; type III pantothenate kinase: M444_19695.
Step 2: D-4'-Phosphopantothenate <=> (R)-4'-Phosphopantothenoyl-L-cysteine. CTP + D-4'-Phosphopantothenate + L-Cysteine <=> CMP + Diphosphate + (R)-4'-Phosphopantothenoyl-L-cysteine (R04231, EC 6.3.2.5). Catalysed by phosphopantothenoylcysteine decarboxylase / phosphopantothenate---cysteine ligase: M444_07715.
Step 3: (R)-4'-Phosphopantothenoyl-L-cysteine <=> Pantetheine 4'-phosphate. (R)-4'-Phosphopantothenoyl-L-cysteine <=> Pantetheine 4'-phosphate + CO2 (R03269, EC 4.1.1.36). Catalysed by phosphopantothenoylcysteine decarboxylase / phosphopantothenate---cysteine ligase: M444_07715.
Step 4: Pantetheine 4'-phosphate <=> Dephospho-CoA. ATP + Pantetheine 4'-phosphate <=> Diphosphate + Dephospho-CoA (R03035, EC 2.7.7.3). Catalysed by pantetheine-phosphate adenylyltransferase: M444_24595.
Step 5: Dephospho-CoA <=> CoA. ATP + Dephospho-CoA <=> ADP + CoA (R00130, EC 2.7.1.24). Catalysed by dephospho-CoA kinase: M444_10080.
